One subsystem of Path2Models BMID000000141217, a genome-scale metabolic model of Comamonas testosteroni (strain CNB-2): 1 reaction and 1 gene.
The model assigns no subsystems; reactions are grouped by the KEGG pathway of their KEGG reaction, so a group may be only a fragment of its pathway. Arrows are two-way because the pipeline did not curate directions.

- sedoheptulose 7-phosphate(2-) + 1-deoxy-1-imino-D-erythrose 4-phosphate <=> 3-amino-3-deoxy-D-fructose 6-phosphate + D-ribose 5-phosphate in the intracellular. sedoheptulose-7-phosphate:D-glyceraldehyde-3-phosphate glycolaldehydetransferase (EC 2.2.1.-, 2.2.1.1), encoded by CtCNB1_4632. KEGG R06590.

Subsystem: Biosynthesis of ansamycins